# Phosphatidylethanolamine Biosynthesis PE(22:2(13Z,16Z)/18:1(11Z)) (SMP0150772, PW152441)

Organism: Bos taurus
Category: Metabolite Pathway / Metabolic
Propagated by homology from SMP0015699

## Summary
Phosphatidylethanolamines (PE) are a class of phospholipids that incorporate a phosphoric acid headgroup into a diacylglycerol backbone. They are the second most abundant phospholipid in eukaryotic cell membranes, and contrary to phosphatidylcholine, it is concentrated with phosphatidylserine in the cell membrane's inner leaflet. In Homo sapiens, there exist two phosphatidylethanolamine biosynthesis pathways. In the visualization, all enzymes that are dark green in colour are membrane-localized. The first pathway synthesizes phosphatidylethanolamine from ethanolamine via the Kennedy pathway. First, the cytosol-localized enzyme choline/ethanolamine kinase catalyzes the conversion of choline into phosphocholine. Second, choline-phosphate cytidylyltransferase, localized to the endoplasmic reticulum membrane, catalyzes the conversion of phosphocholine to CDP-choline. Last, choline/ethanolaminephosphotransferase catalyzes phosphatidylcholine biosynthesis from CDP-choline. It requires either magnesium or manganese ions as cofactors. Phosphatidylethanolamine is also synthesized from phosphatidylserine at the mitochondrial inner membrane by phosphatidylserine decarboxylase. Phosphatidylserine, itself, is synthesized using a base-exchange reaction with phosphatidylcholine. This reaction is catalyzed by phosphatidylserine synthase which is located in the endoplasmic reticulum membrane.

## Proteins
Ethanolamine-phosphate cytidylyltransferase (PCYT2, Q5EA75)

## Metabolites
Adenosine diphosphate; Adenosine triphosphate; Carbon dioxide; CDP-ethanolamine; Choline; Cytidine monophosphate; Cytidine triphosphate; DG(22:2(13Z,16Z)/18:1(11Z)/0:0); Ethanolamine; Hydrogen Ion; L-Serine; O-Phosphoethanolamine; PC(22:2(13Z,16Z)/18:1(11Z)); PE(22:2(13Z,16Z)/18:1(11Z)); Phosphatidylcholine; PS(22:2(13Z,16Z)/18:1(11Z)); Pyrophosphate

## Reactions among these elements
1. Ethanolamine + Adenosine triphosphate => O-Phosphoethanolamine + Adenosine diphosphate + Hydrogen Ion; enzyme: Choline/ethanolamine kinase
2. Cytidine triphosphate + O-Phosphoethanolamine => Pyrophosphate + CDP-ethanolamine; enzyme: Ethanolamine-phosphate cytidylyltransferase (PCYT2)
3. CDP-ethanolamine + DG(22:2(13Z,16Z)/18:1(11Z)/0:0) => Cytidine monophosphate + PE(22:2(13Z,16Z)/18:1(11Z)); enzyme: Choline/ethanolaminephosphotransferase
4. PC(22:2(13Z,16Z)/18:1(11Z)) + L-Serine => Choline + PS(22:2(13Z,16Z)/18:1(11Z)); enzyme: Phosphatidylserine synthase
5. PS(22:2(13Z,16Z)/18:1(11Z)) => PE(22:2(13Z,16Z)/18:1(11Z)) + Carbon dioxide; enzyme: Phosphatidylserine decarboxylase

## References
PMID 19393038, PMID 16305752, PMID 6859873